Pathway: O-Antigen repeat unit biosynthesis - Streptomyces sp. ICC4
KEGG pathway stic00542
Organism: Streptomyces sp. ICC4 (Prokaryotes > Bacteria > Actinomycetota > Streptomyces)
Genes are placed on KEGG's reference pathway by orthology. The organism may not use every step.
Only part of this genome's gene assignments is listed here.
Class: Metabolism > Glycan biosynthesis and metabolism

[Genes]
DRB89_01515: undecaprenyl/decaprenyl-phosphate alpha-N-acetylglucosaminyl 1-phosphate transferase [K02851; EC 2.7.8.33, 2.7.8.35]
